AGORA2 Lactobacillus rhamnosus ATCC 21052: Thiamine metabolism
Organism: Lactobacillus rhamnosus ATCC 21052
12 reactions and 22 genes.
Reactions are grouped by the subsystem they have in other AGORA2 strains.

1. tRNA uracil 4-sulfurtransferase
   Adenylyl-[ThiS protein] + S-sulfanylcysteine-[IscS protein] + NADPH ⇌ AMP + HS-[IscS protein] + NADP+ + Thiocarboxy-[ThiS protein]  (cytoplasm)
   Genes: 1002365.5.306_21.peg

2. Thiamine-Triphosphatase, EC 3.6.1.28
   H2O + thiamine(1+) triphosphate(4-) → H+ + phosphate + Thiamine diphosphate  (cytoplasm)
   Genes: hisE [WP_005687498.1]

3. thiazole phosphate synthesis
   ATP + L-cysteine + 1-deoxy-D-xylulose 5-phosphate + L-tyrosine → 4-Hydroxy-benzyl alcohol + 4-Methyl-5-(2-phosphoethyl)-thiazole + L-alanine + AMP + CO2 + H2O + H+ + Diphosphate  (cytoplasm)
   Genes: unknown genes and (WP_005710091.1 or WP_005710380.1 or EL173_RS06810 [WP_005708322.1] or HMPREF0541_RS11540) and unknown gene and HMPREF0541_RS01800 and unknown gene

4. thiamine-phosphate diphosphorylase, EC 2.5.1.3
   2-Methyl-4-amino-5-hydroxymethylpyrimidine diphosphate + 4-Methyl-5-(2-phosphoethyl)-thiazole + H+ → Diphosphate + Thiamin monophosphate  (cytoplasm)
   Genes: HMPREF0541_RS11040

5. thiamine-phosphate kinase, EC 2.7.4.16
   ATP + Thiamin monophosphate → ADP + Thiamine diphosphate  (cytoplasm)
   Genes: HMPREF0541_RS07695 or WP_032952062.1

6. Thiamine-phosphate diphosphorylase
   2-Methyl-4-amino-5-hydroxymethylpyrimidine diphosphate + 4-Methyl-5-[2-(phosphonooxy)ethyl]-1,3-thiazole-2-carboxylate + 2 H+ ⇌ CO2 + Diphosphate + Thiamin monophosphate  (cytoplasm)
   Genes: 1002365.5.462_5.peg

7. Thiamin Pyrophosphokinase (Ec 2.7.6.2)
   ATP + Thiamin → AMP + H+ + Thiamine diphosphate  (cytoplasm)
   Genes: HMPREF0541_RS06605

8. thiamine kinase, EC 2.7.1.89
   ATP + Thiamin → ADP + H+ + Thiamin monophosphate  (cytoplasm)
   Genes: WP_005710689.1

9. thiaminase, EC 3.5.99.2
   H2O + Thiamin → 4-Amino-5-hydroxymethyl-2-methylpyrimidine + 4-Methyl-5-(2-hydroxyethyl)-thiazole + H+  (cytoplasm)
   Genes: HMPREF0541_RS11055 or nagB [WP_005685729.1] or HMPREF0541_RS05465

10. hydroxymethylpyrimidine kinase (ATP), EC 2.7.1.49
   4-Amino-5-hydroxymethyl-2-methylpyrimidine + ATP → 4-Amino-2-methyl-5-phosphomethylpyrimidine + ADP + H+  (cytoplasm)
   Genes: HMPREF0541_RS11035 or HMPREF0541_RS03495

11. phosphomethylpyrimidine kinase, EC 2.7.4.7
   4-Amino-2-methyl-5-phosphomethylpyrimidine + ATP → 2-Methyl-4-amino-5-hydroxymethylpyrimidine diphosphate + ADP  (cytoplasm)
   Genes: 1002365.5.2060_18.peg or 1002365.5.463_18.peg

12. hydroxyethylthiazole kinase, EC 2.7.1.50
   4-Methyl-5-(2-hydroxyethyl)-thiazole + ATP → 4-Methyl-5-(2-phosphoethyl)-thiazole + ADP + H+  (cytoplasm)
   Genes: WP_005685129.1 or HMPREF0541_RS11045